Penicillium chrysogenum genome-scale model (SysBioChalmers/RAVEN): Penicillin biosynthesis
Organism: Penicillium chrysogenum
20 reactions.

- H2O + hexanoyl-CoA + isopenicillin N => coenzyme A + hexanoylpenicillin + L-2-aminoadipate in the peroxisome. acyl-CoA:6-APA acyltransferase (EC 2.3.1.164), no gene assigned.
- H2O + isopenicillin N => 6-aminopenicillanate + L-2-aminoadipate in the peroxisome. isopenicillin N amidohydrolase, no gene assigned.
- 6-aminopenicillanate + CO2 => 8-hydroxypenillic acid in the peroxisome. spontaneous conversion, no gene assigned.
- 6-aminopenicillanate + phenylacetyl-CoA => benzylpenicillin + coenzyme A in the peroxisome. acyl-CoA:6-APA acyltransferase (EC 2.3.1.164), no gene assigned.
- benzylpenicillin + H2O => 6-aminopenicillanate + phenylacetate in the peroxisome. penicillin amidase (EC 3.5.1.11), no gene assigned.
- 4-hydroxyphenoxyacetate + ATP + coenzyme A => 4-hydroxyphenoxyacetyl-CoA + AMP + diphosphate in the peroxisome. 4-hydroxyphenoxyacetate:CoA ligase (EC 6.2.1.30), no gene assigned.
- 4-hydroxyphenoxyacetyl-CoA + H2O + isopenicillin N => 4-hydroxyphenoxymethylpenicillin + coenzyme A + L-2-aminoadipate in the peroxisome. acyl-CoA:6-APA acyltransferase (EC 2.3.1.164), no gene assigned.
- 2-hydroxyphenylacetate + ATP + coenzyme A => 2-hydroxyphenylacetyl-CoA + AMP + diphosphate in the peroxisome. 2-hydroxyphenylacetate:CoA ligase (EC 6.2.1.30), no gene assigned.
- 2-hydroxyphenylacetyl-CoA + H2O + isopenicillin N => 2-hydroxybenzylpenicillin + coenzyme A + L-2-aminoadipate in the peroxisome. acyl-CoA:6-APA acyltransferase (EC 2.3.1.164), no gene assigned.
- L-2-aminoadipate <=> 6-oxopiperidine-2-carboxylate + H2O in the cytosol. formation of 6-oxopiperidine-2-carboxylate, no gene assigned.
- 6-aminopenicillanate + CO2 => 8-hydroxypenillic acid in the cytosol. spontaneous conversion, no gene assigned.
- H2O + isopenicillin N + phenylacetyl-CoA => benzylpenicillin + coenzyme A + L-2-aminoadipate in the peroxisome. acyl-CoA:isopenicillin N N-acyltransferase (EC 2.3.1.164), no gene assigned.
- 3 ATP + H2O + L-2-aminoadipate + L-cysteine + L-valine => 3 AMP + 3 diphosphate + N-[L-5-amino-5-carboxypentanoyl]-L-cysteinyl-D-valine in the cytosol. L-2-aminohexanedioate:L-cysteine:L-valine ligase (AMP-forming, valine-inverting) (EC 6.3.2.26), no gene assigned.
- N-[L-5-amino-5-carboxypentanoyl]-L-cysteinyl-D-valine + O2 => 2 H2O + isopenicillin N in the cytosol. isopenicillin-N synthase (EC 1.21.3.1), no gene assigned.
- H2O + isopenicillin N + octanoyl-CoA => coenzyme A + L-2-aminoadipate + octanoylpenicillin in the peroxisome. acyl-CoA:6-APA acyltransferase (EC 2.3.1.164), no gene assigned.
- benzylpenicillin + H2O => benzylpenicilloic acid in the cytosol. benzylpenicillin hydrolase (EC 3.5.2.6), no gene assigned.
- H2O + phenoxymethylpenicillin => phenoxymethylpenicilloic acid in the cytosol. phenoxymethylpenicillin hydrolase (EC 3.5.2.6), no gene assigned.
- H2O + phenoxymethylpenicillin => 6-aminopenicillanate + phenoxyacetate in the peroxisome. penicillin amidase (EC 3.5.1.11), no gene assigned.
- ATP + coenzyme A + phenoxyacetate => AMP + diphosphate + phenoxyacetyl-CoA in the peroxisome. phenoxyacetate:CoA ligase (EC 6.2.1.30), no gene assigned.
- H2O + isopenicillin N + phenoxyacetyl-CoA => coenzyme A + L-2-aminoadipate + phenoxymethylpenicillin in the peroxisome. acyl-CoA:6-APA acyltransferase (EC 2.3.1.164), no gene assigned.